One subsystem of 511145.12.PATRIC.KEGGprot.bhi (csbl/cdifficile_diet_interactions), a genome-scale metabolic model of an organism or community that the file does not name: 32 reactions and 39 genes.
The model file names no subsystems; reactions are grouped by the subsystem or pathway that their identifiers have in BiGG, VMH, KEGG or MetaCyc, so a group may be only a fragment of its pathway.
The model names genes by KEGG entries, such as thv:ADU37_CDS17790. These are probably homologs, not this organism's own genes.

- (R)-1-Aminopropan-2-yl phosphate + Adenosylcobyric acid + ATP ⇌ Adenosyl cobinamide phosphate + ADP + Phosphate + H+ in the cytosol. Adenosylcobinamide-Phosphate Synthase (EC 6.3.1.10), encoded by thv:ADU37_CDS17790 or rso:RSc2392.
- GTP + Adenosyl cobinamide ⇌ GDP + H+ + Adenosyl cobinamide phosphate in the cytosol. rxn04413 (EC 2.7.1.156), encoded by eco:b1993.
- GTP + Adenosyl cobinamide phosphate ⇌ Adenosylcobinamide-GDP + PPi in the cytosol. Adenosyl cobinamide phosphate guanyltransferase (EC 2.7.7.62), encoded by eco:b1993.
- alpha-Ribazole + Adenosylcobinamide-GDP ⇌ H+ + GMP + Calomide in the cytosol. Cobs (EC 2.7.8.26), encoded by eco:b1992.
- Cbl + ATP ⇌ Calomide + Triphosphate in the cytosol. Atp:Cob(I)Alamin Co-Beta-Adenosyltransferase (EC 2.5.1.17), encoded by eco:b2459 or eco:b1270.
- Cobinamide + ATP ⇌ Triphosphate + Adenosyl cobinamide in the cytosol. ATP:cobinamide Cobeta-adenosyltransferase (EC 2.5.1.17), encoded by eco:b1270.
- Cob(I)yrinate diamide + ATP ⇌ Adenosyl cobyrinate diamide + Triphosphate in the cytosol. ATP:cob(I)yrinic acid-a,c-diamide Cobeta-adenosyltransferase (EC 2.5.1.17), encoded by eco:b1270.
- 1-Aminopropan-2-ol + ATP + Adenosylcobyric acid ⇌ Adenosyl cobinamide + ADP + Phosphate + H+ in the cytosol. adenosylcobyric acid:(R)-1-aminopropan-2-ol ligase (ADP-forming) (EC 6.3.1.10), encoded by thv:ADU37_CDS17790 or rso:RSc2392.
- Adenosyl cobinamide + ATP ⇌ Adenosyl cobinamide phosphate + ADP + H+ in the cytosol. Adenosyl cobinamide kinase (EC 2.7.1.156), encoded by eco:b1993.
- Cobalt-precorrin 5B + S-Adenosyl-L-methionine ⇌ Cobalt-precorrin 6 + S-Adenosyl-homocysteine + H+ in the cytosol. S-Adenosyl-L-Methionine:Cobalt-Precorrin-5B (C1)-Methyltransferase (EC 2.1.1.195), encoded by fpra:CG447_11805 or fpr:FP2_02770 or fpa:FPR_29210 or pth:PTH_0951.
- UroporphyrinogenIII + 2 S-Adenosyl-L-methionine ⇌ 2 S-Adenosyl-homocysteine + H+ + Precorrin 2 in the cytosol. Uroporphyrinogen Methyltransferase (EC 2.1.1.107), encoded by eco:b3368 or eco:b3803 or mcun:NCTC10297_01190.
- Precorrin 5 + H2O + S-Adenosyl-L-methionine ⇌ Precorrin 6A + S-Adenosyl-homocysteine + Acetate + 2 H+ in the cytosol. Precorrin 5 <=> Precorrin 6X (EC 2.1.1.152), encoded by mbry:B1812_16085.
- Precorrin 6B + 2 S-Adenosyl-L-methionine ⇌ Precorrin 8 + CO2 + 2 S-Adenosyl-homocysteine + 2 H+ in the cytosol. S-Adenosyl-L-Methionine:1-Precorrin-6Y C5,15-Methyltransferase (C-12-Decarboxylating) (EC 2.1.1.132), encoded by pmad:BAY61_06095.
- Precorrin 2 + NAD ⇌ Sirohydrochlorin + NADH + 2 H+ in the cytosol. S-Adenosyl-L-methionine:uroporphyrin-III C-methyltransferase (EC 1.3.1.76), encoded by eco:b3368 or mcun:NCTC10297_01190.
- Fe2+ + Sirohydrochlorin ⇌ Siroheme + 2 H+ in the cytosol. Sirohydrochlorin Ferrochelatase (EC 4.99.1.4), encoded by eco:b3368 or mcun:NCTC10297_01190.
- Co2+ + Sirohydrochlorin ⇌ Cobalt-precorrin 2 + 2 H+ in the cytosol. Anaerobic Cobalt Chelatase (EC 4.99.1.3), encoded by kal:KALB_1452.
- Dimethylbenzimidazole + Nicotinate ribonucleotide ⇌ Niacin + alpha-Ribazole 5'-phosphate + H+ in the cytosol. CobT (EC 2.4.2.21), encoded by eco:b1991 or bpsa:BBU_1201.
- H2O + alpha-Ribazole 5'-phosphate → alpha-Ribazole + Phosphate in the cytosol. alpha-ribazole 5-phosphate phosphatase (EC 3.1.3.73), encoded by eco:b0638.
- O2 + 4 H+ + 4 Fe2+ ⇌ 4 fe3 + 2 H2O in the cytosol. Ferroxidase, Iron Ii:Oxygen Oxidoreductase (EC 1.16.3.1), encoded by aef:GEV26_12440 or eco:b3336 or txi:TH3_14525.
- UroporphyrinogenI + 4 H+ → CoproporphyrinogenI + 4 CO2 in the cytosol. RXN-10642 (EC 4.1.1.37), encoded by eco:b3997.
- 2 Bilirubin + O2 → 2 Biliverdin + 2 H2O in the cytosol. Bilirubin:oxygen oxidoreductase (EC 1.3.3.5), encoded by pue:FV140_01735.
- Heme + H2O + Farnesyldiphosphate ⇌ hemeO + PPi + H+ in the cytosol. Heme O Biosynthesis (EC 2.5.1.-), encoded by ecoo:ECRM13514_0416.
- L-Glutamate1-semialdehyde ⇌ 5-Aminolevulinate in the cytosol. (S)-4-Amino-5-oxopentanoate 4,5-aminomutase (EC 5.4.3.8), encoded by eco:b0154 or snr:SNOUR_37845.
- 2 5-Aminolevulinate → Porphobilinogen + 2 H2O + H+ in the cytosol. 5-Aminolevulinate hydro-lyase(adding 5-aminolevulinate and (EC 4.2.1.24), encoded by eco:b0369.
- H2O + 4 Porphobilinogen → 4 NH3 + Hydroxymethylbilane in the cytosol. (4-[2-carboxyethyl]-3-[carboxymethyl]pyrrol-2-yl)methyltransferase (hydrolysing) (EC 2.5.1.61, 4.3.1.8), encoded by ecx:EcHS_A4025.
- Hydroxymethylbilane ⇌ H2O + UroporphyrinogenIII in the cytosol. Hydroxymethylbilane hydro-lyase(cyclizing) (EC 4.2.1.75), encoded by cai:Caci_6178 or eco:b3804.
- 4 H+ + UroporphyrinogenIII → 4 CO2 + CoproporphyrinogenIII in the cytosol. Uroporphyrinogen Iii Decarboxylase (EC 4.1.1.37), encoded by eco:b3997.
- 2 S-Adenosyl-L-methionine + CoproporphyrinogenIII ⇌ 2 L-Methionine + ProtoporphyrinogenIX + 2 5'-Deoxyadenosine + 2 CO2 in the cytosol. Coproporphyrinogen-Iii:S-Adenosyl-L-Methionine Oxidoreductase(Decarboxylating) (EC 1.3.98.3, 1.3.99.22), encoded by eco:b3867 or slp:Slip_0773 or cap:CLDAP_23350.
- ProtoporphyrinogenIX + 3 mql7 ⇌ Protoporphyrin + 3 Menaquinol in the cytosol. protoporphyrinogen IX:menaquinone oxidoreductase (EC 1.3.5.3), encoded by eco:b3850.
- Mg + Protoporphyrin + H2O + ATP ⇌ Mg-protoporphyrin IX + ADP + Phosphate + 3 H+ in the cytosol. Magnesium-protoporphyrin IX chelatase (EC 6.6.1.1), encoded by sta:STHERM_c13550 or paut:Pdca_14000.
- O2 + 2 H+ + CoproporphyrinogenIII → 2 H2O + 2 CO2 + ProtoporphyrinogenIX in the cytosol. Coproporphyrinogen Iii Oxidase (EC 1.3.3.3), encoded by eco:b2436.
- 2 Vitamin B12r + 2 H2O + NAD + H+ ⇌ 2 Aquacobalamin + NADH in the cytosol. NADH:cob(III)alamine oxidoreductase (EC 1.16.1.3), encoded by eco:b3844.

Subsystem: Porphyrin and chlorophyll metabolism